Galactose metabolism in Salmonella enterica subsp enterica serovar Montevideo str SARB31
Subsystem of AGORA2 Salmonella enterica subsp enterica serovar Montevideo str SARB31, a genome-scale metabolic model of Salmonella enterica subsp enterica serovar Montevideo str SARB31, version 2.01. It holds 12 reactions and 19 genes.

- 6-Phospho-D-galactose ⇌ D-Tagatose 6-phosphate in the cytosol. galactose-6-phosphate isomerase (EC 5.3.1.26), encoded by SEEM031_RS39570 or WP_000151696.1. MetaNetX MNXR55526.
- Galactitol 1-phosphate + NAD+ ⇌ H+ + NADH + D-Tagatose 6-phosphate in the cytosol. Galactitol-1-phosphate dehydrogenase (EC 1.1.1.251), encoded by (WP_000844174.1 or SEEM031_RS29485) or (SEEM031_RS29485 or WP_000844174.1). MetaNetX MNXR2713.
- D-Galactonate → 2-Dehydro-3-deoxy-D-galactonate + H2O in the cytosol. galactonate dehydratase (EC 4.2.1.6), encoded by SEEM031_RS39275 or SEEM031_RS39275. MetaNetX MNXR2500.
- 2-Dehydro-3-deoxy-D-galactonate + ATP → 2-Dehydro-3-deoxy-D-galactonate 6-phosphate + ADP + H+ in the cytosol. 2-dehydro-3-deoxygalactonokinase (EC 2.7.1.58), encoded by SEEM031_RS39265. MetaNetX MNXR33792.
- 2-Dehydro-3-deoxy-D-galactonate 6-phosphate ⇌ Glyceraldehyde 3-phosphate + Pyruvate in the cytosol. 2-dehydro-3-deoxy-6-phosphogalactonate aldolase (EC 4.1.2.21), encoded by SEEM031_RS39270 or SEEM031_RS34415. MetaNetX MNXR55208.
- ATP + D-Galactose → ADP + D-galactopyranose 1-phosphate + H+ in the cytosol. Galactokinase (EC 2.7.1.6), encoded by WP_001049366.1 or SEEM031_RS26845. MetaNetX MNXR32659.
- D-galactopyranose 1-phosphate + H+ + UTP ⇌ Diphosphate + UDP-D-galactose(2-) in the cytosol. Galactose-1-Phosphate Uridylyltransferase (EC 2.7.7.10, 2.7.7.64), encoded by SEEM031_RS26850 or WP_000187471.1. Rhea 14212; KEGG R00502; MetaNetX MNXR100014.
- UDPglucose ⇌ UDP-D-galactose(2-) in the cytosol. UDPglucose 4-Epimerase (EC 5.1.3.2), encoded by WP_001265465.1 or SEEM031_RS26855. KEGG R00291; MetaNetX MNXR105057.
- D-galactopyranose 1-phosphate + UDPglucose ⇌ D-Glucose 1-phosphate + UDP-D-galactose(2-) in the cytosol. UDPglucose-Hexose-1-Phosphate Uridylyltransferase (EC 2.7.7.12), no gene assigned. KEGG R00955; MetaNetX MNXR105090.
- D-Glucose 1-phosphate + H+ + UTP ⇌ Diphosphate + UDPglucose in the cytosol. UTP-Glucose-1-Phosphate Uridylyltransferase (EC 2.7.7.9), encoded by SEEM031_RS43130 or WP_000729450.1 or WP_000981469.1 or SEEM031_RS42755. MetaNetX MNXR69105.
- Galactitol 1-phosphate + NAD+ ⇌ L-Tagatose 6-phosphate + NADH in the cytosol. galactitol-1-phosphate:NAD+ oxidoreductase, encoded by SEEM031_RS29485 or WP_000844174.1.
- 1,4-Lactone + H2O ⇌ 4-Hydroxyacid + H+ in the cytosol. 1,4-Lactone hydroxyacylhydrolase, encoded by WP_000560525.1.